Selenocompound metabolism in Firmicutes bacterium CAG:555 (metagenomic species pangenome msp_0734)
Subsystem of Gut microbiome atlas model msp_0734, a genome-scale metabolic model of Firmicutes bacterium CAG:555 (metagenomic species pangenome msp_0734). It holds 3 reactions.
The model file names no subsystems; reactions are grouped by the subsystem or pathway that their identifiers have in BiGG, VMH, KEGG or MetaCyc, so a group may be only a fragment of its pathway.

reaction | equation | compartment | EC | gene rule | PMID
Selenomethionine methanethiol-lyase (deaminating) | H2O + Selenomethionine <=> NH3 + 2-Oxobutyrate + Methaneselenol | cytosol | 4.4.1.11 | - | -
Selenocystathionine L-homocysteine-lyase (deaminating) | H2O + Selenocystathionine => NH3 + Pyruvate + Selenohomocysteine | cytosol | 4.4.1.8 | - | -
Hydrogen selenide:NADP+ oxidoreductase | 3 NADPH + 3 H+ + Selenite => 3 H2O + 3 NADP + Selenide | cytosol | 1.8.1.- | - | -